One subsystem of Alcanivorax-pacificus (paromita98/RECONSTRUCTION-OF-GENOME-SCALE-METABOLIC-MODEL), a genome-scale metabolic model of Isoalcanivorax pacificus: 17 reactions and 1 gene.

1. NAD+ phosphohydrolase, EC 3.6.1.23, 3.6.1.9, 3.6.1.19
   H2O + NAD -> 2 H+ + AMP + Nicotinamide ribonucleotide  (cytosol)
   Genes: NZ_CP004387_1_87064_86627

2. Nicotinamide ribonucleotide phosphohydrolase, EC 3.1.3.5
   H2O + Nicotinamide ribonucleotide -> Phosphate + N-Ribosylnicotinamide  (cytosol)

3. Adenosine 5'-monophosphate phosphohydrolase, EC 3.1.3.5
   H2O + AMP -> Phosphate + Adenosine  (cytosol)

4. Cytidine-5'-monophosphate phosphohydrolase, EC 3.1.3.5
   H2O + CMP -> Phosphate + Cytidine  (cytosol)

5. Uridine 5'-monophosphate phosphohydrolase, EC 3.1.3.5
   H2O + UMP -> Phosphate + Uridine  (cytosol)

6. Inosine 5'-monophosphate phosphohydrolase, EC 3.1.3.5
   H2O + IMP -> Phosphate + Inosine  (cytosol)

7. Guanosine 5'-monophosphate phosphohydrolase, EC 3.1.3.5
   H2O + GMP -> Phosphate + Guanosine  (cytosol)

8. Thymidylate 5'-phosphohydrolase, EC 3.1.3.5
   H2O + dTMP -> Phosphate + Thymidine  (cytosol)

9. 2'-Deoxycytidine 5'-monophosphate phosphohydrolase, EC 3.1.3.5
   H2O + dCMP -> Phosphate + Deoxycytidine  (cytosol)

10. 2'-Deoxyguanosine 5'-monophosphate phosphohydrolase, EC 3.1.3.5
   H2O + dGMP -> Phosphate + Deoxyguanosine  (cytosol)

11. 2'-Deoxyadenosine 5'-monophosphate phosphohydrolase, EC 3.1.3.5
   H2O + dAMP -> Phosphate + Deoxyadenosine  (cytosol)

12. 2'-Deoxyuridine 5'-monophosphate phosphohydrolase, EC 3.1.3.5
   H2O + dUMP -> Phosphate + Deoxyuridine  (cytosol)

13. Xanthosine 5'-phosphate phosphohydrolase, EC 3.1.3.5
   H2O + XMP -> Phosphate + Xanthosine  (cytosol)

14. Deamino-NAD+ nucleotidohydrolase, EC 3.6.1.23, 3.6.1.9, 3.6.1.19
   H2O + Deamido-NAD -> 2 H+ + AMP + Nicotinate ribonucleotide  (cytosol)
   Genes: NZ_CP004387_1_87064_86627

15. Nicotinate D-ribonucleotide phosphohydrolase, EC 3.1.3.5
   H2O + Nicotinate ribonucleotide -> Phosphate + Nicotinate D-ribonucleoside  (cytosol)

16. 5'-ribonucleotide phosphohydrolase, EC 3.1.3.5
   H2O + 5'-Ribonucleotide -> Phosphate + H+ + Ribonucleoside  (cytosol)

17. 5'-nucleotidase (dIMP), EC 3.1.3.5
   H2O + dIMP -> Phosphate + Deoxyinosine  (cytosol)

Subsystem: NAD salvage pathway III (to nicotinamide riboside)